154046.0 (lanl/friendlyNets): Porphyrin and chlorophyll metabolism
Organism: Hungatella hathewayi
27 reactions and 22 genes.
The model file names no subsystems; reactions are grouped by the subsystem or pathway that their identifiers have in BiGG, VMH, KEGG or MetaCyc, so a group may be only a fragment of its pathway.

1. ATP:cob(I)yrinic acid-a,c-diamide Cobeta-adenosyltransferase (rxn03535_c0), EC 2.5.1.17
   Cob(I)yrinate diamide + ATP + H+ → Triphosphate + Adenosyl cobyrinate diamide  (cytosol)
   Genes: NQ487_RS06650 [WP_006773234.1] or NQ487_RS19585 [WP_006772104.1] or NQ487_RS20700 [WP_118042093.1]

2. adenosylcobyric acid synthase (glutamine-hydrolysing) (rxn03540_c0), EC 6.3.5.10
   4 H2O + 4 ATP + 4 L-Glutamine + Adenosyl cobyrinate diamide → 4 ADP + 4 Phosphate + 4 L-Glutamate + 4 H+ + Adenosylcobyric acid  (cytosol)
   Genes: NQ487_RS12560 [WP_022033694.1]

3. L-Glutamate:tRNA(Glu) ligase (AMP-forming) (rxn06937_c0), EC 6.1.1.17, 6.1.1.24
   tRNA-Glu + ATP + L-Glutamate → L-Glutamyl-tRNA-Glu + PPi + AMP + H+  (cytosol)
   Genes: gltX [WP_039892140.1] or gltX [WP_039892140.1]

4. adenosylcobyric acid:(R)-1-aminopropan-2-yl phosphate ligase (rxn04384_c0), EC 6.3.1.10
   (R)-1-Aminopropan-2-yl phosphate + Adenosylcobyric acid + ATP → Adenosyl cobinamide phosphate + ADP + Phosphate + H+  (cytosol)
   Genes: cbiB [WP_118040010.1]

5. Adenosyl cobinamide phosphate guanyltransferase (rxn03537_c0), EC 2.7.7.62
   GTP + Adenosyl cobinamide phosphate → Adenosylcobinamide-GDP + PPi + H+  (cytosol)
   Genes: NQ487_RS12425 [WP_006776784.1]

6. Adenosylcobalamin 5'-phosphate synthase (rxn03538_c0), EC 2.7.8.26
   alpha-Ribazole + Adenosylcobinamide-GDP ⇌ Calomide + H+ + GMP  (cytosol)
   Genes: NQ487_RS12540 [WP_118077065.1]

7. adenosylcobyric acid:(R)-1-aminopropan-2-ol ligase (ADP-forming) (rxn05054_c0), EC 6.3.1.10
   1-Aminopropan-2-ol + ATP + Adenosylcobyric acid → ADP + Phosphate + H+ + Adenosyl cobinamide  (cytosol)
   Genes: cbiB [WP_118040010.1]

8. Adenosyl cobinamide kinase (rxn03536_c0), EC 2.7.1.156
   Adenosyl cobinamide + ATP → ADP + H+ + Adenosyl cobinamide phosphate  (cytosol)
   Genes: NQ487_RS12425 [WP_006776784.1]

9. rxn04413 (rxn04413_c0), EC 2.7.1.156
   GTP + Adenosyl cobinamide → GDP + H+ + Adenosyl cobinamide phosphate  (cytosol)
   Genes: NQ487_RS12425 [WP_006776784.1]

10. S-Adenosyl-L-methionine:uroporphyrin-III C-methyltransferase (rxn02774_c0), EC 1.3.1.76
   Precorrin 2 + NAD ⇌ Sirohydrochlorin + NADH + 2 H+  (cytosol)
   Genes: NQ487_RS22495 [WP_006773794.1]

11. sirohydrochlorin cobalt-lyase (rxn04045_c0), EC 4.99.1.3
   Co2+ + Sirohydrochlorin ⇌ Cobalt-precorrin 2 + 2 H+  (cytosol)
   Genes: NQ487_RS06575 [WP_006774169.1]

12. S-adenosyl-L-methionine:cobalt-factor-II C20-methyltransferase (rxn14270_c0), EC 2.1.1.151
   S-Adenosyl-L-methionine + Cobalt-precorrin 2 ⇌ Cobalt-factor III + S-Adenosyl-homocysteine + H+  (cytosol)
   Genes: cobI [WP_006776912.1]

13. cobalt-precorrin-4 methyltransferase (rxn04048_c0), EC 2.1.1.133
   S-Adenosyl-L-methionine + Cobalt-precorrin 4 ⇌ S-Adenosyl-homocysteine + Cobalt-precorrin 5 + H+  (cytosol)
   Genes: cobM [WP_006776913.1]

14. S-adenosyl-L-methionine:cobalt-precorrin-5B (C1)-methyltransferase (rxn07587_c0), EC 2.1.1.195
   S-Adenosyl-L-methionine + Cobalt-precorrin 5B ⇌ Cobalt-precorrin 6 + S-Adenosyl-homocysteine + H+  (cytosol)
   Genes: cbiD [WP_006776911.1]

15. precorrin-3B C17-methyltransferase (rxn04047_c0), EC 2.1.1.131
   Cobalt-precorrin 3 + S-Adenosyl-L-methionine ⇌ S-Adenosyl-homocysteine + Cobalt-precorrin 4  (cytosol)
   Genes: cobJ [WP_006776915.1]

16. cobalt-precorrin 5A acylhydrolase (rxn07586_c0), EC 3.7.1.12
   H2O + Cobalt-precorrin 5 ⇌ Cobalt-precorrin 5B + Acetaldehyde  (cytosol)
   Genes: NQ487_RS12395 [WP_006776914.1]

17. S-Adenosyl-L-methionine:uroporphyrin-III C-methyltransferase (rxn02056_c0), EC 4.99.1.4
   Siroheme + 2 H+ ⇌ Sirohydrochlorin + Fe2+  (cytosol)
   Genes: NQ487_RS22495 [WP_006773794.1]

18. L-threonine-O-3-phosphate carboxy-lyase (rxn04385_c0), EC 4.1.1.81
   L-Threonine phosphate + H+ → CO2 + (R)-1-Aminopropan-2-yl phosphate  (cytosol)
   Genes: NQ487_RS12555 [WP_118040008.1]

19. precorrin-8X methylmutase (rxn04052_c0), EC 5.4.1.2, 5.4.99.60
   Cobalt-precorrin 8 + 2 H+ ⇌ Cobyrinate  (cytosol)
   Genes: NQ487_RS12565 [WP_006776854.1]

20. cobyrinate:L-glutamine amido-ligase (ADP-forming) (rxn06979_c0), EC 6.3.5.11
   2 H2O + 2 ATP + 2 L-Glutamine + Cobyrinate → Cob(II)yrinate diamide + 2 ADP + 2 Phosphate + 2 L-Glutamate + 2 H+  (cytosol)
   Genes: NQ487_RS12410 [WP_243110877.1]

21. ATP:cobinamide Cobeta-adenosyltransferase (rxn05029_c0), EC 2.5.1.17
   Cobinamide + ATP + H+ → Triphosphate + Adenosyl cobinamide  (cytosol)
   Genes: NQ487_RS19585 [WP_006772104.1] or NQ487_RS20700 [WP_118042093.1] or NQ487_RS06650 [WP_006773234.1]

22. ATP:cob(I)alamin Co-beta-adenosyltransferase (rxn01084_c0), EC 2.5.1.17
   ATP + Cbl → Calomide + Triphosphate  (cytosol)
   Genes: NQ487_RS06650 [WP_006773234.1] or NQ487_RS19585 [WP_006772104.1] or NQ487_RS20700 [WP_118042093.1]

23. Nicotinate-nucleotide:dimethylbenzimidazole phospho-D-ribosyltransferase (rxn02897_c0), EC 2.4.2.21
   Dimethylbenzimidazole + Nicotinate ribonucleotide ⇌ H+ + Niacin + alpha-Ribazole 5'-phosphate  (cytosol)
   Genes: WP_259953846.1

24. alpha-ribazole 5-phosphate phosphatase (rxn03150_c0), EC 3.1.3.73
   alpha-Ribazole 5'-phosphate + H2O → alpha-Ribazole + Phosphate  (cytosol)
   Genes: NQ487_RS14040 [WP_118042795.1]

25. 5-aminolevulinate hydro-lyase (adding 5-aminolevulinate and cyclizing; porphobilinogen-forming) (rxn00029_c0), EC 4.2.1.24
   2 5-Aminolevulinate → 2 H2O + H+ + Porphobilinogen  (cytosol)

26. porphobilinogen:(4-[2-carboxyethyl]-3-[carboxymethyl]pyrrol-2-yl)methyltransferase (hydrolysing) (rxn00060_c0), EC 2.5.1.61, 4.3.1.8
   4 Porphobilinogen + H2O → Hydroxymethylbilane + 4 NH3  (cytosol)
   Genes: hemC [WP_118076761.1]

27. Hydroxymethylbilane hydro-lyase(cyclizing) (rxn02264_c0), EC 4.2.1.75
   Hydroxymethylbilane ⇌ UroporphyrinogenIII + H2O  (cytosol)
   Genes: cobA [WP_006773797.1]